# Cardiolipin Biosynthesis CL(i-16:0/i-16:0/19:0/i-20:0) (PW546206)

Organism: Mus musculus
Category: Metabolic
Propagated by homology from PW466862

## Summary
Cardiolipin (CL) is an important component of the inner mitochondrial membrane where it constitutes about 20% of the total lipid composition. It is essential for the optimal function of numerous enzymes that are involved in mitochondrial energy metabolism (Wikipedia). Cardiolipin biosynthesis occurs mainly in the mitochondria, but there also exists an alternative synthesis route for CDP-diacylglycerol that takes place in the endoplasmic reticulum. This second route may supplement this pathway. All membrane-localized enzymes are coloured dark green in the image. First, dihydroxyacetone phosphate (or glycerone phosphate) from glycolysis is used by the cytosolic enzyme glycerol-3-phosphate dehydrogenase [NAD(+)] to synthesize sn-glycerol 3-phosphate. Second, the mitochondrial outer membrane enzyme glycerol-3-phosphate acyltransferase esterifies an acyl-group to the sn-1 position of sn-glycerol 3-phosphate to form 1-acyl-sn-glycerol 3-phosphate (lysophosphatidic acid or LPA). Third, the enzyme 1-acyl-sn-glycerol-3-phosphate acyltransferase converts LPA into phosphatidic acid (PA or 1,2-diacyl-sn-glycerol 3-phosphate) by esterifying an acyl-group to the sn-2 position of the glycerol backbone. PA is then transferred to the inner mitochondrial membrane to continue cardiolipin synthesis. Fourth, magnesium-dependent phosphatidate cytidylyltransferase catalyzes the conversion of PA into CDP-diacylglycerol. Fifth, CDP-diacylglycerol--glycerol-3-phosphate 3-phosphatidyltransferase synthesizes phosphatidylglycerophosphate (PGP). Sixth, phosphatidylglycerophosphatase and protein-tyrosine phosphatase dephosphorylates PGP to form phosphatidylglycerol (PG). Last, cardiolipin synthase catalyzes the synthesis of cardiolipin by transferring a phosphatidyl group from a second CDP-diacylglycerol to PG. It requires a divalent metal cation cofactor.

## Reactions among these elements
1. Dihydroxyacetone phosphate + NADH => Glycerol 3-phosphate + NAD; enzyme: Glycerol-3-phosphate dehydrogenase [NAD(+)], cytoplasmic (Gpd1)

## Proteins
Glycerol-3-phosphate dehydrogenase [NAD(+)], cytoplasmic (Gpd1, P13707); Glycerol-3-phosphate dehydrogenase [NAD(+)], cytoplasmic (Gpd1, Q5DTS5); 1-Acyl-sn-glycerol-3-phosphate acyltransferase epsilon (Agpat5, Q9D1E8); 1-acyl-sn-glycerol-3-phosphate acyltransferase epsilon (Agpat5, Q8CGN6); Phosphatidate cytidylyltransferase 2 (Cds2, Q99L43); Phosphatidate cytidylyltransferase 2 (Cds2, Q6NSU1); CDP-diacylglycerol--glycerol-3-phosphate 3-phosphatidyltransferase, mitochondrial (Pgs1, Q8BHF7); CDP-diacylglycerol--glycerol-3-phosphate 3-phosphatidyltransferase, mitochondrial (Pgs1, Q8R4R7); Phosphatidylglycerophosphatase and protein-tyrosine phosphatase 1 (Ptpmt1, Q66GT5); Phosphatidylglycerophosphatase and protein-tyrosine phosphatase 1 (Ptpmt1, Q9D622); Glycerol-3-phosphate acyltransferase; Cardiolipin synthase

## Genes in the diagram
Gpam, Crls1

## Metabolites
CDP-DG(i-16:0/i-16:0); Coenzyme A; Cytidine monophosphate; Cytidine triphosphate; Dihydroxyacetone phosphate; Glycerol 3-phosphate; Hydrogen Ion; Isohexadecanoyl-CoA; NAD; NADH; PG(16:0/16:0); Phosphate; Pyrophosphate; Water